One subsystem of SynechocystisPCC6803 (AuReMe/aureme_docker), a genome-scale metabolic model of Synechocystis sp. PCC 6803: 15 reactions and 15 genes.
The model file names no subsystems; reactions are grouped by the subsystem or pathway that their identifiers have in BiGG, VMH, KEGG or MetaCyc, so a group may be only a fragment of its pathway.

reaction | equation | compartment | EC | gene rule | PMID
R71 | L-Aspartate_cyt + ATP_cyt → 4-Phospho-L-aspartate_cyt + ADP_cyt | cytosol | - | slr0657 | -
R70 | 4-Phospho-L-aspartate_cyt + NADPH_cyt + H+_cyt → Orthophosphate_cyt + L-Aspartate 4-semialdehyde_cyt + NADP+_cyt | cytosol | - | slr0549 | -
R197 | D-Glycerate_cyt + NADP+_cyt ⇌ NADPH_cyt + H+_cyt + Hydroxypyruvate_cyt | cytosol | - | sll1908 | -
R69 | NADPH_cyt + L-Aspartate 4-semialdehyde_cyt + H+_cyt → L-Homoserine_cyt + NADP+_cyt | cytosol | - | sll0455 | -
R68 | L-Homoserine_cyt + ATP_cyt → ADP_cyt + O-Phospho-L-homoserine_cyt | cytosol | - | sll1760 | -
R67 | H2O_cyt + O-Phospho-L-homoserine_cyt → Orthophosphate_cyt + L-Threonine_cyt | cytosol | - | (sll1172) or (sll1688) | -
R65 | L-Threonine_cyt → NH3_cyt + 2-Oxobutanoate_cyt | cytosol | - | slr2072 | -
R218 | NAD+_cyt + 3-Phospho-D-glycerate_cyt ⇌ 3-Phosphonooxypyruvate_cyt + H+_cyt + NADH_cyt | cytosol | - | sll1908 | -
R198 | L-Serine_cyt + Glyoxylate_cyt ⇌ Glycine_cyt + Hydroxypyruvate_cyt | cytosol | - | sll1559 | -
R191 | H2O_cyt + Glycine_cyt + 5,10-Methylenetetrahydrofolate_cyt ⇌ L-Serine_cyt + Tetrahydrofolate_cyt | cytosol | - | sll1931 | -
R17 | L-Serine_cyt + Indoleglycerol phosphate_cyt → H2O_cyt + D-Glyceraldehyde 3-phosphate_cyt + L-Tryptophan_cyt | cytosol | - | slr0543 and slr0966 | -
R209 | H2O_cyt + Glycine_cyt + Oxygen_cyt → NH3_cyt + H2O2_cyt + Glyoxylate_cyt | cytosol | - | slr0633 | -
R206 | Glycine_cyt + 2-Oxoglutarate_cyt ⇌ L-Glutamate_cyt + Glyoxylate_cyt | cytosol | - | sll0006 | -
R220 | H2O_cyt + O-Phospho-L-serine_cyt → Orthophosphate_cyt + L-Serine_cyt | cytosol | - | slr1124 | -
R190 | L-Serine_cyt → NH3_cyt + Pyruvate_cyt | cytosol | - | slr2072 | -

Genes: slr0543, slr0966, slr2072, sll1172, sll1688, sll1760, sll0455, slr0549, slr0657, sll1931, sll1908, sll1559, sll0006, slr0633, slr1124

Subsystem: Glycine, serine and threonine metabolism